# Microbial metabolism in diverse environments - Chromohalobacter israelensis (part 2 of 2)
KEGG pathway csa01120
Organism: Chromohalobacter israelensis (Prokaryotes > Bacteria > other Gammaproteobacteria > Chromohalobacter)
Genes are placed on KEGG's reference pathway by orthology. The organism may not use every step.

Further reactions:
  5-Aminolevulinate <=> Porphobilinogen. 2 5-Aminolevulinate <=> Porphobilinogen + 2 H2O (R00036, EC 4.2.1.24). Catalysed by porphobilinogen synthase: Csal_3279.
  Porphobilinogen <=> Hydroxymethylbilane. 4 Porphobilinogen + H2O <=> Hydroxymethylbilane + 4 Ammonia (R00084, EC 2.5.1.61). Catalysed by hydroxymethylbilane synthase: Csal_3109.
  Hydroxymethylbilane <=> Uroporphyrinogen III. Hydroxymethylbilane <=> Uroporphyrinogen III + H2O (R03165, EC 4.2.1.75). Catalysed by uroporphyrinogen-III synthase: Csal_3108.
  Uroporphyrinogen III <=> Precorrin 2. 2 S-Adenosyl-L-methionine + Uroporphyrinogen III <=> 2 S-Adenosyl-L-homocysteine + Precorrin 2 (R03194, EC 2.1.1.107). Catalysed by uroporphyrin-III C-methyltransferase: Csal_1120, Csal_2314; uroporphyrin-III C-methyltransferase: Csal_3107.
  Isocitrate <=> Glyoxylate. Isocitrate <=> Succinate + Glyoxylate (R00479, EC 4.1.3.1). Catalysed by isocitrate/methylisocitrate lyase: Csal_2449.
  Isocitrate <=> 2-Oxoglutarate. Isocitrate + NAD+ <=> 2-Oxoglutarate + CO2 + NADH + H+ (R00709, EC 1.1.1.41). Catalysed by isocitrate dehydrogenase (NAD+): Csal_1434.
  3-Phospho-D-glycerate <=> 3-Phosphonooxypyruvate. 3-Phospho-D-glycerate + NAD+ <=> 3-Phosphonooxypyruvate + NADH + H+ (R01513, EC 1.1.1.95). Catalysed by D-3-phosphoglycerate dehydrogenase / 2-oxoglutarate reductase: Csal_0096.
  Glycerone phosphate <=> Methylglyoxal. Glycerone phosphate <=> Methylglyoxal + Orthophosphate (R01016, EC 4.2.3.3). Catalysed by methylglyoxal synthase: Csal_1558.
  D-Fructose 6-phosphate <=> D-Fructose 1,6-bisphosphate. Diphosphate + D-Fructose 6-phosphate <=> Orthophosphate + D-Fructose 1,6-bisphosphate (R00764, EC 2.7.1.90). Catalysed by ATP-dependent phosphofructokinase / diphosphate-dependent phosphofructokinase: Csal_1534.
  D-Ribose 5-phosphate <=> 5-Phospho-alpha-D-ribose 1-diphosphate. ATP + D-Ribose 5-phosphate <=> AMP + 5-Phospho-alpha-D-ribose 1-diphosphate (R01049, EC 2.7.6.1). Catalysed by ribose-phosphate pyrophosphokinase: Csal_1524.
  Glutaconyl-1-CoA <=> Crotonoyl-CoA. Glutaconyl-1-CoA <=> Crotonoyl-CoA + CO2 (R03028, EC 1.3.8.6, 7.2.4.5). Catalysed by carboxybiotin decarboxylase: Csal_0694.
  L-Serine <=> O-Acetyl-L-serine. L-Serine + Acetyl-CoA <=> O-Acetyl-L-serine + CoA (R00586, EC 2.3.1.30). Catalysed by serine O-acetyltransferase: Csal_2551.
  Hydrogen sulfide + O-Acetyl-L-serine <=> Acetate + L-Cysteine. O-Acetyl-L-serine + Hydrogen sulfide <=> L-Cysteine + Acetate (R00897, EC 2.5.1.47). Catalysed by cysteine synthase: Csal_1086, Csal_1467.
  L-Serine <=> 5,10-Methylenetetrahydromethanopterin. L-Serine + 5,6,7,8-Tetrahydromethanopterin <=> 5,10-Methylenetetrahydromethanopterin + Glycine + H2O (R09099, EC 2.1.2.1). Catalysed by glycine hydroxymethyltransferase: Csal_2617.
  2-Phospho-D-glycerate <=> 3-Phospho-D-glycerate (R01518, EC 5.4.2.12). Catalysed by 2,3-bisphosphoglycerate-independent phosphoglycerate mutase: Csal_0046.
  6-Phospho-D-gluconate <=> 6-Phospho-2-dehydro-D-gluconate. 6-Phospho-D-gluconate + NAD+ <=> 6-Phospho-2-dehydro-D-gluconate + NADH + H+ (R02032, EC 1.1.1.43). Catalysed by phosphogluconate 2-dehydrogenase: Csal_0273.
  6-Phospho-D-gluconate <=> 6-Phospho-2-dehydro-D-gluconate. 6-Phospho-D-gluconate + NADP+ <=> 6-Phospho-2-dehydro-D-gluconate + NADPH + H+ (R02034, EC 1.1.1.43). Catalysed by phosphogluconate 2-dehydrogenase: Csal_0273.
  alpha-D-Glucose 6-phosphate <=> beta-D-Fructose 6-phosphate (R02740, EC 5.3.1.9). Catalysed by glucose-6-phosphate isomerase: Csal_0932, Csal_2546.
  4-Hydroxybenzoate <=> Phenol. 4-Hydroxybenzoate <=> Phenol + CO2 (R01238, EC 4.1.1.61). Catalysed by flavin prenyltransferase: Csal_1536.
  3,4-Dihydroxybenzoate <=> 3-Carboxy-cis,cis-muconate. 3,4-Dihydroxybenzoate + Oxygen <=> 3-Carboxy-cis,cis-muconate (R01631, EC 1.13.11.3). Catalysed by protocatechuate 3,4-dioxygenase, alpha subunit: Csal_0312; protocatechuate 3,4-dioxygenase, beta subunit: Csal_0311.
  3,4-Dihydroxybenzoate <=> 4-Carboxy-2-hydroxymuconate semialdehyde. 3,4-Dihydroxybenzoate + Oxygen <=> 4-Carboxy-2-hydroxymuconate semialdehyde (R01632, EC 1.13.11.8). Catalysed by protocatechuate 4,5-dioxygenase, alpha chain: Csal_0325; protocatechuate 4,5-dioxygenase, beta chain: Csal_0324.
  Formate <=> CO2. Formate + NAD+ <=> H+ + CO2 + NADH (R00519, EC 1.17.1.9). Catalysed by formate dehydrogenase major subunit: Csal_0997, Csal_1915; formate dehydrogenase iron-sulfur subunit: Csal_1916; formate dehydrogenase subunit gamma: Csal_1917; formate dehydrogenase beta subunit: Csal_0996.
  4-Hydroxybenzoate <=> 3,4-Dihydroxybenzoate. 4-Hydroxybenzoate + Oxygen + NADPH + H+ <=> 3,4-Dihydroxybenzoate + NADP+ + H2O (R01298, EC 1.14.13.2). Catalysed by p-hydroxybenzoate 3-monooxygenase: Csal_0347.
  4-Hydroxybenzoate <=> 4-Hydroxybenzoyl-CoA. 4-Hydroxybenzoyl-CoA + H2O <=> 4-Hydroxybenzoate + CoA (R01301, EC 3.1.2.23). Catalysed by 4-hydroxybenzoyl-CoA thioesterase: Csal_1849.
  Formaldehyde <=> Formate. Formaldehyde + NAD+ + H2O <=> Formate + NADH + H+ (R00604, EC 1.2.1.46). Catalysed by glutathione-independent formaldehyde dehydrogenase: Csal_0335, Csal_0995.
  S-(Hydroxymethyl)glutathione <=> S-Formylglutathione. S-(Hydroxymethyl)glutathione + NAD+ <=> S-Formylglutathione + NADH + H+ (R06983, EC 1.1.1.284). Catalysed by S-(hydroxymethyl)glutathione dehydrogenase / alcohol dehydrogenase: Csal_0985.
  S-Formylglutathione <=> Formate. S-Formylglutathione + H2O <=> Formate + Glutathione (R00527, EC 3.1.2.12). Catalysed by S-formylglutathione hydrolase: Csal_0986.
  D-Gluconic acid <=> 6-Phospho-D-gluconate. ATP + D-Gluconic acid <=> ADP + 6-Phospho-D-gluconate (R01737, EC 2.7.1.12). Catalysed by gluconokinase: Csal_0926.
  2-Keto-D-gluconic acid <=> 6-Phospho-2-dehydro-D-gluconate. ATP + 2-Keto-D-gluconic acid <=> ADP + 6-Phospho-2-dehydro-D-gluconate (R02658, EC 2.7.1.13). Catalysed by dehydrogluconokinase: Csal_0274.
  L-Aspartate 4-semialdehyde <=> (2S,4S)-4-Hydroxy-2,3,4,5-tetrahydrodipicolinate. L-Aspartate 4-semialdehyde + Pyruvate <=> (2S,4S)-4-Hydroxy-2,3,4,5-tetrahydrodipicolinate + H2O (R10147, EC 4.3.3.7). Catalysed by 4-hydroxy-tetrahydrodipicolinate synthase: Csal_2816.
  L-2,4-Diaminobutanoate <=> 1,3-Diaminopropane. L-2,4-Diaminobutanoate <=> 1,3-Diaminopropane + CO2 (R07650, EC 4.1.1.86). Catalysed by L-2,4-diaminobutyrate decarboxylase: Csal_1055.
  Ectoine <=> 5-Hydroxyectoine. Ectoine + 2-Oxoglutarate + Oxygen <=> 5-Hydroxyectoine + Succinate + CO2 (R08050, EC 1.14.11.55). Catalysed by ectoine hydroxylase: Csal_0542, Csal_3003.
  5-Hydroxyectoine <=> (2S,3S)-2-Acetamido-3-hydroxy-4-aminobutyrate. 5-Hydroxyectoine + H2O <=> (2S,3S)-2-Acetamido-3-hydroxy-4-aminobutyrate (R13638, EC 3.5.4.44). Catalysed by ectoine hydrolase: Csal_2732.
  (2S,3S)-2-Acetamido-3-hydroxy-4-aminobutyrate <=> 4-Amino-L-allothreonine. (2S,3S)-2-Acetamido-3-hydroxy-4-aminobutyrate + H2O <=> 4-Amino-L-allothreonine + Acetate (R13639, EC 3.5.1.125). Catalysed by N2-acetyl-L-2,4-diaminobutanoate deacetylase: Csal_2731.
  2-Hydroxy-5-carboxymethylmuconate semialdehyde <=> 5-Carboxymethyl-2-hydroxymuconate. 2-Hydroxy-5-carboxymethylmuconate semialdehyde + NADP+ + H2O <=> 5-Carboxymethyl-2-hydroxymuconate + NADPH + H+ (R04419, EC 1.1.1.312). Catalysed by 2-hydroxy-4-carboxymuconate semialdehyde hemiacetal dehydrogenase: Csal_0286.
  3-Hydroxypimeloyl-CoA <=> 3-Oxopimeloyl-CoA. 3-Hydroxypimeloyl-CoA + NAD+ <=> 3-Oxopimeloyl-CoA + NADH + H+ (R05305, EC 1.1.1.35). Catalysed by 3-hydroxyacyl-CoA dehydrogenase / enoyl-CoA hydratase / 3-hydroxybutyryl-CoA epimerase / enoyl-CoA isomerase: Csal_2393.
  3-Oxopimeloyl-CoA <=> Glutaryl-CoA. 3-Oxopimeloyl-CoA + CoA <=> Glutaryl-CoA + Acetyl-CoA (R05586, EC 2.3.1.16). Catalysed by acetyl-CoA acyltransferase: Csal_2392.
  Xanthine <=> Urate. Xanthine + NAD+ + H2O <=> Urate + NADH + H+ (R02103, EC 1.17.1.4). Catalysed by xanthine dehydrogenase YagR molybdenum-binding subunit: Csal_0529; xanthine dehydrogenase YagS FAD-binding subunit: Csal_0528; xanthine dehydrogenase small subunit: Csal_1789; xanthine dehydrogenase large subunit: Csal_1788; xanthine dehydrogenase YagT iron-sulfur-binding subunit: Csal_0527.
  5-Hydroxyisourate <=> 5-Hydroxy-2-oxo-4-ureido-2,5-dihydro-1H-imidazole-5-carboxylate. 5-Hydroxyisourate + H2O <=> 5-Hydroxy-2-oxo-4-ureido-2,5-dihydro-1H-imidazole-5-carboxylate (R06601, EC 3.5.2.17). Catalysed by 5-hydroxyisourate hydrolase: Csal_0068, Csal_0101.
  (S)-Allantoin <=> Allantoate. (S)-Allantoin + H2O <=> Allantoate (R02425, EC 3.5.2.5). Catalysed by allantoinase: Csal_0078.
  Urea <=> HCO3- + Ammonia. Urea + 2 H2O <=> HCO3- + 2 Ammonia (R13420, EC 3.5.1.5). Catalysed by urease subunit alpha: Csal_2305; urease subunit beta: Csal_2306; urease subunit gamma: Csal_2307.
  Ammonia <=> L-Glutamine. ATP + L-Glutamate + Ammonia <=> ADP + Orthophosphate + L-Glutamine (R00253, EC 6.3.1.2). Catalysed by glutamine synthetase: Csal_0243, Csal_0679, Csal_0777, Csal_1181, Csal_1192.
  (S)-Ureidoglycine <=> (S)-Ureidoglycolate. (S)-Ureidoglycine + H2O <=> (S)-Ureidoglycolate + Ammonia (R05554, EC 3.5.3.26). Catalysed by (S)-ureidoglycine aminohydrolase: Csal_0079.
  (S)-Allantoin <=> (R)(-)-Allantoin (R03925, EC 5.1.99.3). Catalysed by allantoin racemase: Csal_0077.
  Urate <=> 5-Hydroxyisourate. Urate + NADH + H+ + Oxygen <=> 5-Hydroxyisourate + NAD+ + H2O (R09514, EC 1.14.13.113). Catalysed by FAD-dependent urate hydroxylase: Csal_1784.
  Acrylic acid <=> Propenoyl-CoA. Acetyl-CoA + Acrylic acid <=> Acetate + Propenoyl-CoA (R05509, EC 2.8.3.12). Catalysed by glutaconate CoA-transferase, subunit A: Csal_0299; glutaconate CoA-transferase, subunit B: Csal_0300.
  3'-Phosphoadenylyl sulfate <=> Adenylyl sulfate. 3'-Phosphoadenylyl sulfate + H2O <=> Adenylyl sulfate + Orthophosphate (R00508, EC 3.1.3.7). Catalysed by 3'(2'), 5'-bisphosphate nucleotidase: Csal_1672.
  O-Succinyl-L-homoserine + Hydrogen sulfide <=> L-Homocysteine + Succinate (R01288, EC 2.5.1.-). Catalysed by O-succinylhomoserine sulfhydrylase: Csal_1268.
  Thiosulfate <=> Sulfite. Thiosulfate + Cyanide ion <=> Sulfite + Thiocyanate (R01931, EC 2.8.1.1). Catalysed by thiosulfate/3-mercaptopyruvate sulfurtransferase: Csal_2528; thiosulfate sulfurtransferase: Csal_0923.
  Parapyruvate <=> Pyruvate. Parapyruvate <=> 2 Pyruvate (R00008, EC 4.1.3.17). Catalysed by 4-hydroxy-4-methyl-2-oxoglutarate aldolase: Csal_0329.
  D-Glucose 1-phosphate <=> UDP-glucose. UTP + D-Glucose 1-phosphate <=> Diphosphate + UDP-glucose (R00289, EC 2.7.7.9). Catalysed by UTP--glucose-1-phosphate uridylyltransferase: Csal_1859.
  UDP-glucose <=> UDP-glucuronate. UDP-glucose + H2O + 2 NAD+ <=> UDP-glucuronate + 2 NADH + 2 H+ (R00286, EC 1.1.1.22). Catalysed by UDPglucose 6-dehydrogenase: Csal_1761, Csal_1860.
  4-Carboxy-4-hydroxy-2-oxoadipate <=> Pyruvate + Oxaloacetate. 4-Carboxy-4-hydroxy-2-oxoadipate <=> Oxaloacetate + Pyruvate (R00350, EC 4.1.3.17). Catalysed by 4-hydroxy-4-methyl-2-oxoglutarate aldolase: Csal_0329.
  O-Phospho-L-serine <=> L-Serine. O-Phospho-L-serine + H2O <=> L-Serine + Orthophosphate (R00582, EC 3.1.3.3). Catalysed by phosphoserine phosphatase: Csal_2542.
  (R)-Lactate <=> Pyruvate. (R)-Lactate + NAD+ <=> Pyruvate + NADH + H+ (R00704, EC 1.1.1.28). Catalysed by D-lactate dehydrogenase: Csal_3144.
  Ethanol <=> Acetaldehyde. Ethanol + NADP+ <=> Acetaldehyde + NADPH + H+ (R00746, EC 1.1.1.2). Catalysed by alcohol dehydrogenase (NADP+): Csal_0836.
  Ethanol <=> Acetaldehyde. Ethanol + NAD+ <=> Acetaldehyde + NADH + H+ (R00754, EC 1.1.1.1). Catalysed by S-(hydroxymethyl)glutathione dehydrogenase / alcohol dehydrogenase: Csal_0985; alcohol dehydrogenase, propanol-preferring: Csal_1426, Csal_2912.
  D-Fructose 1-phosphate <=> Glycerone phosphate. D-Fructose 1-phosphate <=> Glycerone phosphate + D-Glyceraldehyde (R02568, EC 4.1.2.13). Catalysed by fructose-bisphosphate aldolase, class II: Csal_0370; fructose-bisphosphate aldolase, class I: Csal_0375.
  alpha-D-Glucose <=> beta-D-Glucose (R01602, EC 5.1.3.3). Catalysed by aldose 1-epimerase: Csal_0799.
  D-Glucono-1,5-lactone <=> D-Gluconic acid. D-Glucono-1,5-lactone + H2O <=> D-Gluconic acid (R01519, EC 3.1.1.17). Catalysed by gluconolactonase: Csal_2779.
  beta-D-Glucose <=> beta-D-Glucose 6-phosphate. ATP + beta-D-Glucose <=> ADP + beta-D-Glucose 6-phosphate (R01600, EC 2.7.1.2). Catalysed by glucokinase: Csal_0935.
  alpha-D-Glucose <=> alpha-D-Glucose 6-phosphate. ATP + alpha-D-Glucose <=> ADP + alpha-D-Glucose 6-phosphate (R01786, EC 2.7.1.2). Catalysed by glucokinase: Csal_0935.
  D-Glucose 1-phosphate <=> alpha-D-Glucose 6-phosphate (R00959, EC 5.4.2.2). Catalysed by phosphomannomutase / phosphoglucomutase: Csal_2983.
  Butanoyl-CoA <=> Crotonoyl-CoA. Butanoyl-CoA + NAD+ <=> Crotonoyl-CoA + NADH + H+ (R01171, EC 1.3.1.44). Catalysed by enoyl-[acyl-carrier protein] reductase / trans-2-enoyl-CoA reductase (NAD+): Csal_2823.
  Benzoyl phosphate <=> Benzoate. Benzoyl phosphate + H2O <=> Benzoate + Orthophosphate (R01421, EC 3.6.1.7). Catalysed by acylphosphatase: Csal_1839.
  Pyridoxamine <=> Pyridoxal. Pyridoxamine + H2O + Oxygen <=> Pyridoxal + Ammonia + Hydrogen peroxide (R01710, EC 1.4.3.5). Catalysed by pyridoxamine 5'-phosphate oxidase: Csal_1900.
  Pyridoxine <=> Pyridoxal. Pyridoxine + Oxygen <=> Pyridoxal + Hydrogen peroxide (R01711, EC 1.4.3.5). Catalysed by pyridoxamine 5'-phosphate oxidase: Csal_1900.
  L-Homoserine <=> O-Phospho-L-homoserine. ATP + L-Homoserine <=> ADP + O-Phospho-L-homoserine (R01771, EC 2.7.1.39). Catalysed by homoserine kinase type II: Csal_0546.
  O-Phospho-L-homoserine <=> L-Threonine. O-Phospho-L-homoserine + H2O <=> L-Threonine + Orthophosphate (R01466, EC 4.2.3.1). Catalysed by threonine synthase: Csal_3009.
  L-Threonine <=> Glycine. L-Threonine <=> Glycine + Acetaldehyde (R00751, EC 4.1.2.48). Catalysed by threonine aldolase: Csal_0880.
  L-Homoserine <=> L-Aspartate 4-semialdehyde. L-Homoserine + NAD+ <=> L-Aspartate 4-semialdehyde + NADH + H+ (R01773, EC 1.1.1.3). Catalysed by homoserine dehydrogenase: Csal_3010.
  L-Homoserine <=> L-Aspartate 4-semialdehyde. L-Homoserine + NADP+ <=> L-Aspartate 4-semialdehyde + NADPH + H+ (R01775, EC 1.1.1.3). Catalysed by homoserine dehydrogenase: Csal_3010.
  L-Homoserine <=> O-Succinyl-L-homoserine. Succinyl-CoA + L-Homoserine <=> CoA + O-Succinyl-L-homoserine (R01777, EC 2.3.1.46). Catalysed by homoserine O-acetyltransferase/O-succinyltransferase: Csal_3057.
  2,4-Diketo-3-deoxy-L-fuconate <=> (S)-Lactate. 2,4-Diketo-3-deoxy-L-fuconate + H2O <=> (S)-Lactate + Pyruvate (R10691, EC 3.7.1.26). Catalysed by 2,4-didehydro-3-deoxy-L-rhamnonate hydrolase: Csal_1737.
  D-Mannonate <=> D-Fructuronate. D-Mannonate + NAD+ <=> D-Fructuronate + NADH + H+ (R02454, EC 1.1.1.57). Catalysed by fructuronate reductase: Csal_2979.
  epsilon-Caprolactone <=> 6-Hydroxyhexanoic acid. epsilon-Caprolactone + H2O <=> 6-Hydroxyhexanoic acid (R03751, EC 3.1.1.17). Catalysed by gluconolactonase: Csal_2779.
  N-Succinyl-LL-2,6-diaminoheptanedioate <=> LL-2,6-Diaminoheptanedioate. N-Succinyl-LL-2,6-diaminoheptanedioate + H2O <=> Succinate + LL-2,6-Diaminoheptanedioate (R02734, EC 3.5.1.18). Catalysed by succinyl-diaminopimelate desuccinylase: Csal_0557.
  LL-2,6-Diaminoheptanedioate <=> meso-2,6-Diaminoheptanedioate (R02735, EC 5.1.1.7). Catalysed by diaminopimelate epimerase: Csal_3113.
  meso-2,6-Diaminoheptanedioate <=> L-Lysine. meso-2,6-Diaminoheptanedioate <=> L-Lysine + CO2 (R00451, EC 4.1.1.20). Catalysed by diaminopimelate decarboxylase: Csal_3112.
  4-Hydroxy-3-methoxy-benzaldehyde <=> Vanillate. 4-Hydroxy-3-methoxy-benzaldehyde + NAD+ + H2O <=> Vanillate + NADH + H+ (R05699, EC 1.2.1.67). Catalysed by vanillin dehydrogenase: Csal_0277.
  Vanillate <=> 3,4-Dihydroxybenzoate. Vanillate + Oxygen + NADH + H+ <=> 3,4-Dihydroxybenzoate + NAD+ + H2O + Formaldehyde (R05274, EC 1.14.13.82). Catalysed by vanillate monooxygenase: Csal_0344; vanillate monooxygenase ferredoxin subunit: Csal_0343.
  D-Fructose <=> D-Fructose 1-phosphate. Protein N(pi)-phospho-L-histidine + D-Fructose <=> Protein histidine + D-Fructose 1-phosphate (R03232, EC 2.7.1.202). Catalysed by fructose PTS system EIIBC or EIIC component: Csal_2646.
  2-Carboxy-2,5-dihydro-5-oxofuran-2-acetate <=> 3-Carboxy-cis,cis-muconate (R03307, EC 5.5.1.2). Catalysed by 3-carboxy-cis,cis-muconate cycloisomerase: Csal_0298.
  2-Carboxy-2,5-dihydro-5-oxofuran-2-acetate <=> 2-Oxo-2,3-dihydrofuran-5-acetate. 2-Carboxy-2,5-dihydro-5-oxofuran-2-acetate <=> 2-Oxo-2,3-dihydrofuran-5-acetate + CO2 (R03470, EC 4.1.1.44). Catalysed by 3-oxoadipate enol-lactonase / 4-carboxymuconolactone decarboxylase: Csal_0302.
  D-Allose 6-phosphate <=> D-Allulose 6-phosphate (R09030, EC 5.3.1.6). Catalysed by ribose 5-phosphate isomerase B: Csal_0357, Csal_0757.
  7-Methyl-3-oxo-6-octenoyl-CoA <=> 5-Methylhex-4-enoyl-CoA + Acetyl-CoA. 7-Methyl-3-oxo-6-octenoyl-CoA + CoA <=> 5-Methylhex-4-enoyl-CoA + Acetyl-CoA (R08091, EC 2.3.1.16). Catalysed by acetyl-CoA acyltransferase: Csal_2392.
  (2E)-5-Methylhexa-2,4-dienoyl-CoA <=> 3-Hydroxy-5-methylhex-4-enoyl-CoA. (2E)-5-Methylhexa-2,4-dienoyl-CoA + H2O <=> 3-Hydroxy-5-methylhex-4-enoyl-CoA (R08093, EC 4.2.1.17). Catalysed by 3-hydroxyacyl-CoA dehydrogenase / enoyl-CoA hydratase / 3-hydroxybutyryl-CoA epimerase / enoyl-CoA isomerase: Csal_2393.
  3-Hydroxy-5-methylhex-4-enoyl-CoA <=> 5-Methyl-3-oxo-4-hexenoyl-CoA. 3-Hydroxy-5-methylhex-4-enoyl-CoA + NAD+ <=> 5-Methyl-3-oxo-4-hexenoyl-CoA + NADH + H+ (R08094, EC 1.1.1.35). Catalysed by 3-hydroxyacyl-CoA dehydrogenase / enoyl-CoA hydratase / 3-hydroxybutyryl-CoA epimerase / enoyl-CoA isomerase: Csal_2393.
  5-Methyl-3-oxo-4-hexenoyl-CoA <=> 3-Methylcrotonyl-CoA. 5-Methyl-3-oxo-4-hexenoyl-CoA + CoA <=> 3-Methylcrotonyl-CoA + Acetyl-CoA (R08095, EC 2.3.1.16). Catalysed by acetyl-CoA acyltransferase: Csal_2392.
  (S)-4-Hydroxymandelate <=> 4-Hydroxyphenylglyoxylate. (S)-4-Hydroxymandelate + Acceptor <=> 4-Hydroxyphenylglyoxylate + Reduced acceptor (R04160, EC 1.1.99.31). Catalysed by (S)-mandelate dehydrogenase: Csal_1075.
  4-Hydroxyphenylglyoxylate <=> 4-Hydroxybenzaldehyde. 4-Hydroxyphenylglyoxylate <=> 4-Hydroxybenzaldehyde + CO2 (R02672, EC 4.1.1.7). Catalysed by benzoylformate decarboxylase: Csal_0308.
  O-Phospho-L-serine <=> 3-Phosphonooxypyruvate. O-Phospho-L-serine + 2-Oxoglutarate <=> 3-Phosphonooxypyruvate + L-Glutamate (R04173, EC 2.6.1.52). Catalysed by phosphoserine aminotransferase: Csal_2167.
  2,3,4,5-Tetrahydrodipicolinate <=> (2S,4S)-4-Hydroxy-2,3,4,5-tetrahydrodipicolinate. 2,3,4,5-Tetrahydrodipicolinate + NAD+ + H2O <=> (2S,4S)-4-Hydroxy-2,3,4,5-tetrahydrodipicolinate + NADH + H+ (R04198, EC 1.17.1.8). Catalysed by 4-hydroxy-tetrahydrodipicolinate reductase: Csal_3087.
  2,3,4,5-Tetrahydrodipicolinate <=> (2S,4S)-4-Hydroxy-2,3,4,5-tetrahydrodipicolinate. 2,3,4,5-Tetrahydrodipicolinate + NADP+ + H2O <=> (2S,4S)-4-Hydroxy-2,3,4,5-tetrahydrodipicolinate + NADPH + H+ (R04199, EC 1.17.1.8). Catalysed by 4-hydroxy-tetrahydrodipicolinate reductase: Csal_3087.
  2-Hydroxy-2-hydropyrone-4,6-dicarboxylate <=> 2-Pyrone-4,6-dicarboxylate. 2-Hydroxy-2-hydropyrone-4,6-dicarboxylate + NAD+ <=> 2-Pyrone-4,6-dicarboxylate + NADH + H+ (R04278, EC 1.1.1.312). Catalysed by 2-hydroxy-4-carboxymuconate semialdehyde hemiacetal dehydrogenase: Csal_0286.
  2-Hydroxy-2-hydropyrone-4,6-dicarboxylate <=> 2-Pyrone-4,6-dicarboxylate. 2-Hydroxy-2-hydropyrone-4,6-dicarboxylate + NADP+ <=> 2-Pyrone-4,6-dicarboxylate + NADPH + H+ (R04279, EC 1.1.1.312). Catalysed by 2-hydroxy-4-carboxymuconate semialdehyde hemiacetal dehydrogenase: Csal_0286.
  2,3,4,5-Tetrahydrodipicolinate <=> N-Succinyl-2-L-amino-6-oxoheptanedioate. Succinyl-CoA + 2,3,4,5-Tetrahydrodipicolinate + H2O <=> CoA + N-Succinyl-2-L-amino-6-oxoheptanedioate (R04365, EC 2.3.1.117). Catalysed by 2,3,4,5-tetrahydropyridine-2,6-dicarboxylate N-succinyltransferase: Csal_0558.
  N-Succinyl-LL-2,6-diaminoheptanedioate <=> N-Succinyl-2-L-amino-6-oxoheptanedioate. N-Succinyl-LL-2,6-diaminoheptanedioate + 2-Oxoglutarate <=> N-Succinyl-2-L-amino-6-oxoheptanedioate + L-Glutamate (R04475, EC 2.6.1.17). Catalysed by acetylornithine/N-succinyldiaminopimelate aminotransferase: Csal_2808; N-succinyldiaminopimelate aminotransferase: Csal_0560.
  (1E,3E)-4-Hydroxybuta-1,3-diene-1,2,4-tricarboxylate <=> (1E)-4-Oxobut-1-ene-1,2,4-tricarboxylate. (1E)-4-Oxobut-1-ene-1,2,4-tricarboxylate <=> (1E,3E)-4-Hydroxybuta-1,3-diene-1,2,4-tricarboxylate (R07839, EC 5.3.2.8). Catalysed by 4-oxalomesaconate tautomerase: Csal_0328.
  Chloroacetaldehyde <=> Chloroacetic acid. Chloroacetaldehyde + NAD+ + H2O <=> Chloroacetic acid + NADH + H+ (R05286, EC 1.2.1.3). Catalysed by aldehyde dehydrogenase (NAD+): Csal_1706.
  Chloroacetic acid <=> Glycolate. Chloroacetic acid + H2O <=> Glycolate + Hydrochloric acid (R05287, EC 3.8.1.2, 3.8.1.3). Catalysed by 2-haloacid dehalogenase: Csal_2713; haloacetate dehalogenase: Csal_2775.
  trans-3-Chloro-2-propene-1-ol <=> trans-3-Chloroallyl aldehyde. trans-3-Chloro-2-propene-1-ol + NAD+ <=> trans-3-Chloroallyl aldehyde + NADH + H+ (R05233, EC 1.1.1.1). Catalysed by S-(hydroxymethyl)glutathione dehydrogenase / alcohol dehydrogenase: Csal_0985; alcohol dehydrogenase, propanol-preferring: Csal_1426, Csal_2912.
  trans-3-Chloroallyl aldehyde <=> trans-3-Chloroacrylic acid. trans-3-Chloroallyl aldehyde + H2O <=> trans-3-Chloroacrylic acid + 2 H+ (R05237, EC 1.2.1.3). Catalysed by aldehyde dehydrogenase (NAD+): Csal_1706.
  cis-3-Chloro-2-propene-1-ol <=> cis-3-Chloroallyl aldehyde. cis-3-Chloro-2-propene-1-ol + NAD+ <=> cis-3-Chloroallyl aldehyde + NADH + H+ (R05234, EC 1.1.1.1). Catalysed by S-(hydroxymethyl)glutathione dehydrogenase / alcohol dehydrogenase: Csal_0985; alcohol dehydrogenase, propanol-preferring: Csal_1426, Csal_2912.
  cis-3-Chloroallyl aldehyde <=> cis-3-Chloroacrylic acid. cis-3-Chloroallyl aldehyde + H2O <=> cis-3-Chloroacrylic acid + 2 H+ (R05238, EC 1.2.1.3). Catalysed by aldehyde dehydrogenase (NAD+): Csal_1706.
  Benzoylacetyl-CoA <=> Benzoyl-CoA. Benzoylacetyl-CoA + CoA <=> Benzoyl-CoA + Acetyl-CoA (R05506, EC 2.3.1.16). Catalysed by acetyl-CoA acyltransferase: Csal_2392.
  Phenylpropanoate <=> cis-3-(Carboxy-ethyl)-3,5-cyclo-hexadiene-1,2-diol. Phenylpropanoate + Oxygen + NADH + H+ <=> cis-3-(Carboxy-ethyl)-3,5-cyclo-hexadiene-1,2-diol + NAD+ (R06782, EC 1.14.12.19). Catalysed by 3-phenylpropionate/trans-cinnamate dioxygenase ferredoxin reductase component: Csal_0136.
  D-Mannonate <=> 2-Dehydro-3-deoxy-D-gluconate. D-Mannonate <=> 2-Dehydro-3-deoxy-D-gluconate + H2O (R05606, EC 4.2.1.8). Catalysed by mannonate dehydratase: Csal_2980; mannonate dehydratase: Csal_2974.
  Ferulate <=> Feruloyl-CoA. Ferulate + CoA + ATP <=> Feruloyl-CoA + Products of ATP breakdown (R05744, EC 6.2.1.34). Catalysed by trans-feruloyl-CoA synthase: Csal_0285.
  4-Hydroxyphenacyl alcohol <=> 4-Hydroxybenzoate. 4-Hydroxyphenacyl alcohol + Oxygen <=> 4-Hydroxybenzoate + Formate (R01305, EC 1.13.11.41). Catalysed by 2,4'-dihydroxyacetophenone dioxygenase: Csal_0167.
  1-Hydroxymethylnaphthalene <=> 1-Naphthaldehyde. 1-Hydroxymethylnaphthalene + NAD+ <=> 1-Naphthaldehyde + NADH + H+ (R06917, EC 1.1.1.1). Catalysed by S-(hydroxymethyl)glutathione dehydrogenase / alcohol dehydrogenase: Csal_0985; alcohol dehydrogenase, propanol-preferring: Csal_1426, Csal_2912.
  (2-Naphthyl)methanol <=> 2-Naphthaldehyde. (2-Naphthyl)methanol + NAD+ <=> 2-Naphthaldehyde + NADH + H+ (R06927, EC 1.1.1.1). Catalysed by S-(hydroxymethyl)glutathione dehydrogenase / alcohol dehydrogenase: Csal_0985; alcohol dehydrogenase, propanol-preferring: Csal_1426, Csal_2912.
  (S)-Mandelate <=> alpha-Oxo-benzeneacetic acid. (S)-Mandelate + FMN <=> alpha-Oxo-benzeneacetic acid + Reduced FMN (R07664, EC 1.1.99.31). Catalysed by (S)-mandelate dehydrogenase: Csal_1075.
  alpha-Oxo-benzeneacetic acid <=> Benzaldehyde. alpha-Oxo-benzeneacetic acid <=> Benzaldehyde + CO2 (R01764, EC 4.1.1.7). Catalysed by benzoylformate decarboxylase: Csal_0308.
  Trinitrotoluene <=> 4-Hydroxylamino-2,6-dinitrotoluene. Trinitrotoluene + 2 NADPH + 2 H+ <=> 4-Hydroxylamino-2,6-dinitrotoluene + 2 NADP+ + H2O (R08014, EC 1.-.-.-). Catalysed by N-ethylmaleimide reductase: Csal_0508, Csal_1808.
  Trinitrotoluene <=> 4-Hydroxylamino-2,6-dinitrotoluene. Trinitrotoluene + 2 NADH + 2 H+ <=> 4-Hydroxylamino-2,6-dinitrotoluene + 2 NAD+ + H2O (R08017, EC 1.-.-.-). Catalysed by N-ethylmaleimide reductase: Csal_0508, Csal_1808.
  Trinitrotoluene <=> 2-Hydroxylamino-4,6-dinitrotoluene. Trinitrotoluene + 2 NADH + 2 H+ <=> 2-Hydroxylamino-4,6-dinitrotoluene + 2 NAD+ + H2O (R08042, EC 1.-.-.-). Catalysed by N-ethylmaleimide reductase: Csal_0508, Csal_1808.
  L-Fucose <=> L-Fucono-1,5-lactone. L-Fucose + NAD+ <=> L-Fucono-1,5-lactone + NADH + H+ (R08926, EC 1.1.1.122). Catalysed by D-threo-aldose 1-dehydrogenase: Csal_0369.
  L-Fuconate <=> 2-Dehydro-3-deoxy-L-fuconate. L-Fuconate <=> 2-Dehydro-3-deoxy-L-fuconate + H2O (R03688, EC 4.2.1.68). Catalysed by L-fuconate dehydratase: Csal_0366, Csal_1748.
  2-Dehydro-3-deoxy-L-fuconate <=> 2,4-Diketo-3-deoxy-L-fuconate. 2-Dehydro-3-deoxy-L-fuconate + NAD+ <=> 2,4-Diketo-3-deoxy-L-fuconate + NADH + H+ (R10690, EC 1.1.1.434). Catalysed by 2-dehydro-3-deoxy-L-fuconate 4-dehydrogenase: Csal_1738.
  3-O-Methylgallate <=> 2-Pyrone-4,6-dicarboxylate. 3-O-Methylgallate + Oxygen <=> 2-Pyrone-4,6-dicarboxylate + Methanol (R04280, EC 1.13.11.8). Catalysed by protocatechuate 4,5-dioxygenase, alpha chain: Csal_0325; protocatechuate 4,5-dioxygenase, beta chain: Csal_0324.
  Gallate <=> (1E)-4-Oxobut-1-ene-1,2,4-tricarboxylate. Gallate + Oxygen <=> (1E)-4-Oxobut-1-ene-1,2,4-tricarboxylate (R09565, EC 1.13.11.57, 1.13.11.8). Catalysed by gallate dioxygenase: Csal_0323; protocatechuate 4,5-dioxygenase, alpha chain: Csal_0325; protocatechuate 4,5-dioxygenase, beta chain: Csal_0324.
  3-O-Methylgallate <=> 4-Carboxy-2-hydroxy-6-methoxy-6-oxohexa-2,4-dienoate. 3-O-Methylgallate + Oxygen <=> 4-Carboxy-2-hydroxy-6-methoxy-6-oxohexa-2,4-dienoate (R09272, EC 1.13.11.8). Catalysed by protocatechuate 4,5-dioxygenase, alpha chain: Csal_0325; protocatechuate 4,5-dioxygenase, beta chain: Csal_0324.
  2-Furoate <=> 2-Furoyl-CoA. ATP + 2-Furoate + CoA <=> AMP + Diphosphate + 2-Furoyl-CoA (R02986, EC 6.2.1.31). Catalysed by 2-furoate---CoA ligase: Csal_2523.
  4-Hydroxyisophthalate <=> 3,4-Dihydroxybenzoate. 4-Hydroxyisophthalate + Oxygen + NADH + H+ <=> 3,4-Dihydroxybenzoate + H2O + NAD+ + CO2 (R11197, EC 1.14.13.-). Catalysed by 4-hydroxyisophthalate hydroxylase: Csal_0339.
  4-Hydroxyisophthalate <=> 3,4-Dihydroxybenzoate. 4-Hydroxyisophthalate + Oxygen + NADPH + H+ <=> 3,4-Dihydroxybenzoate + H2O + NADP+ + CO2 (R11198, EC 1.14.13.-). Catalysed by 4-hydroxyisophthalate hydroxylase: Csal_0339.
  3,24-Dioxocholest-4-en-26-oyl-CoA <=> 3-Oxochol-4-en-24-oyl-CoA. 3,24-Dioxocholest-4-en-26-oyl-CoA + CoA <=> 3-Oxochol-4-en-24-oyl-CoA + Propanoyl-CoA (R13467, EC 2.3.1.16). Catalysed by acetyl-CoA acyltransferase: Csal_2392.
  3,22-Dioxochol-4-en-24-oyl-CoA <=> 3-Oxopregnene-20-carboxyl-CoA. 3,22-Dioxochol-4-en-24-oyl-CoA + CoA <=> 3-Oxopregnene-20-carboxyl-CoA + Acetyl-CoA (R13471, EC 2.3.1.16). Catalysed by acetyl-CoA acyltransferase: Csal_2392.
  3-[(3aS,4S,5R,7aS)-5-Hydroxy-7a-methyl-1-oxooctahydro-1H-inden-4-yl]-3-oxopropanoyl-CoA <=> (3aS,4S,5R,7aS)-5-Hydroxy-7a-methyl-1-oxooctahydro-1H-indene-4-carboxyl-CoA + Acetyl-CoA. 3-[(3aS,4S,5R,7aS)-5-Hydroxy-7a-methyl-1-oxooctahydro-1H-inden-4-yl]-3-oxopropanoyl-CoA + CoA <=> (3aS,4S,5R,7aS)-5-Hydroxy-7a-methyl-1-oxooctahydro-1H-indene-4-carboxyl-CoA + Acetyl-CoA (R13479, EC 2.3.1.16). Catalysed by acetyl-CoA acyltransferase: Csal_2392.
  9-Carboxy-6-methyl-3,7-dioxononanoyl-CoA <=> 7-Carboxy-4-methyl-5-oxoheptanoyl-CoA. 9-Carboxy-6-methyl-3,7-dioxononanoyl-CoA + CoA <=> 7-Carboxy-4-methyl-5-oxoheptanoyl-CoA + Acetyl-CoA (R13483, EC 2.3.1.16). Catalysed by acetyl-CoA acyltransferase: Csal_2392.

Other genes on the map:
  Csal_0367: RbsD or FucU transport [K02431; EC 5.1.3.29]
  Csal_0278: vanillin synthase / trans-feruloyl-CoA hydratase [K18383; EC 4.1.2.61]

Modules complete in this genome:
  Ectoine biosynthesis, aspartate => ectoine (M00033)
  Pentose phosphate pathway (Pentose phosphate cycle) (M00004)
  Pentose phosphate pathway, oxidative phase, glucose-6P => ribulose-5P (M00006)
  Pentose phosphate pathway, non-oxidative phase, fructose-6P => ribose-5P (M00007)
  Entner-Doudoroff pathway, glucose-6P => glyceraldehyde-3P + pyruvate (M00008)
  Assimilatory sulfate reduction, sulfate => H2S (M00176)
  Dissimilatory nitrate reduction, nitrate => ammonia (M00530)
  Ectoine degradation, ectoine => aspartate (M00919)
  Methylcitrate cycle (M00982)
